One subsystem of 243276.9 (emmamglass/PATHGENN), a genome-scale metabolic model of Treponema pallidum subsp. pallidum str. Nichols: 5 reactions and 5 genes.
The model file names no subsystems; reactions are grouped by the subsystem or pathway that their identifiers have in BiGG, VMH, KEGG or MetaCyc, so a group may be only a fragment of its pathway.
Identifiers like kst:KSMBR1_4022 are KEGG genes, often of other species, which seem to stand in for this genome's matching genes.

1. L-O-Phosphoserine phosphohydrolase, EC 3.1.3.3
   phosphoserine + H2O → L-Serine + Phosphate  (cytosol)
   Genes: kst:KSMBR1_4022

2. 5,10-Methylenetetrahydrofolate:glycine hydroxymethyltransferase, EC 2.1.2.1
   L-Serine + Tetrahydrofolate ⇌ Glycine + H2O + 5-10-Methylenetetrahydrofolate  (cytosol)
   Genes: fnc:HMPREF0946_01282 or tpw:TPANIC_0329

3. L-Serine Hydro-Lyase (Adding Hydrogen Sulfide, L-Cysteine-Forming), EC 4.2.1.22
   L-Serine + H+ + H2S ⇌ H2O + L-Cysteine  (cytosol)

4. Aspartate-Semialdehyde Dehydrogenase, EC 1.2.1.11
   4-Phospho-L-aspartate + NADPH + H+ ⇌ L-Aspartate4-semialdehyde + NADP + Phosphate  (cytosol)
   Genes: kci:CKCE_0405

5. Creatine amidinohydrolase, EC 3.5.3.3
   Creatine + H2O → Urea + Sarcosine  (cytosol)
   Genes: cter:A606_03785

Genes: kst:KSMBR1_4022, kci:CKCE_0405, fnc:HMPREF0946_01282, tpw:TPANIC_0329, cter:A606_03785

Subsystem: Glycine, serine and threonine metabolism